A KEGG organism pathway
Organism: Elizabethkingia bruuniana (Prokaryotes > Bacteria > Bacteroidota > Elizabethkingia)
Projected from a reference pathway through KEGG orthologs, so not all of it need apply to this organism.

[Reaction sequence 1]
(1) D-Ribulose 5-phosphate => D-Arabinose 5-phosphate. D-Arabinose 5-phosphate <=> D-Ribulose 5-phosphate (R01530, EC 5.3.1.13). Catalysed by arabinose-5-phosphate isomerase: AYC65_05030.
(2) D-Arabinose 5-phosphate => 3-Deoxy-D-manno-octulosonate 8-phosphate. 3-Deoxy-D-manno-octulosonate 8-phosphate + Orthophosphate <=> Phosphoenolpyruvate + D-Arabinose 5-phosphate + H2O (R03254, EC 2.5.1.55). Catalysed by 2-dehydro-3-deoxyphosphooctonate aldolase (KDO 8-P synthase): AYC65_05010.
(3) 3-Deoxy-D-manno-octulosonate 8-phosphate => 3-Deoxy-D-manno-octulosonate. 3-Deoxy-D-manno-octulosonate 8-phosphate + H2O <=> 3-Deoxy-D-manno-octulosonate + Orthophosphate (R03350, EC 3.1.3.45). Catalysed by 3-deoxy-D-manno-octulosonate 8-phosphate phosphatase (KDO 8-P phosphatase): AYC65_17505.
(4) 3-Deoxy-D-manno-octulosonate => CMP-3-deoxy-D-manno-octulosonate. CTP + 3-Deoxy-D-manno-octulosonate <=> Diphosphate + CMP-3-deoxy-D-manno-octulosonate (R03351, EC 2.7.7.38). Catalysed by 3-deoxy-manno-octulosonate cytidylyltransferase (CMP-KDO synthetase): AYC65_04885.

[Reaction sequence 2]
(1) D-Glucose 1-phosphate => dTDP-glucose. dTTP + D-Glucose 1-phosphate <=> Diphosphate + dTDP-glucose (R02328, EC 2.7.7.24). Catalysed by glucose-1-phosphate thymidylyltransferase: AYC65_00870.
(2) dTDP-glucose => dTDP-4-oxo-6-deoxy-D-glucose. dTDP-glucose <=> dTDP-4-oxo-6-deoxy-D-glucose + H2O (R06513, EC 4.2.1.46). Catalysed by dTDP-glucose 4,6-dehydratase: AYC65_00865.
(3) dTDP-4-oxo-6-deoxy-D-glucose <=> dTDP-4-dehydro-beta-L-rhamnose (R06514, EC 5.1.3.13). Catalysed by dTDP-4-dehydrorhamnose 3,5-epimerase: AYC65_00860.
(4) dTDP-4-dehydro-beta-L-rhamnose => dTDP-L-rhamnose. dTDP-L-rhamnose + NADP+ <=> dTDP-4-dehydro-beta-L-rhamnose + NADPH + H+ (R02777, EC 1.1.1.133). Catalysed by dTDP-4-dehydrorhamnose reductase: AYC65_16225, AYC65_18120.

[Reaction sequence 3]
(1) D-Fructose 6-phosphate <=> D-Mannose 6-phosphate. D-Mannose 6-phosphate <=> D-Fructose 6-phosphate (R00772, EC 5.3.1.8). Catalysed by mannose-6-phosphate isomerase: AYC65_15140.
(2) D-Mannose 6-phosphate <=> D-Mannose 1-phosphate (R01818, EC 5.4.2.8). Catalysed by phosphomannomutase: AYC65_17355.
(3) D-Mannose 1-phosphate => GDP-mannose. GTP + D-Mannose 1-phosphate <=> Diphosphate + GDP-mannose (R00885, EC 2.7.7.13). Catalysed by mannose-1-phosphate guanylyltransferase: AYC65_00800, AYC65_16560.

[Reaction sequence 4]
(1) alpha-D-Galactose => alpha-D-Galactose 1-phosphate. ATP + alpha-D-Galactose <=> ADP + alpha-D-Galactose 1-phosphate (R01092, EC 2.7.1.6). Catalysed by galactokinase: AYC65_11315.
(2) alpha-D-Galactose 1-phosphate => UDP-alpha-D-galactose. UDP-glucose + alpha-D-Galactose 1-phosphate <=> D-Glucose 1-phosphate + UDP-alpha-D-galactose (R00955, EC 2.7.7.12). Catalysed by UDPglucose--hexose-1-phosphate uridylyltransferase: AYC65_11320.

[Reaction sequence 5]
(1) GDP-mannose => GDP-4-dehydro-6-deoxy-D-mannose. GDP-mannose <=> GDP-4-dehydro-6-deoxy-D-mannose + H2O (R00888, EC 4.2.1.47). Catalysed by GDPmannose 4,6-dehydratase: AYC65_00640, AYC65_00805.
(2) GDP-4-dehydro-6-deoxy-D-mannose => GDP-L-fucose. GDP-L-fucose + NADP+ <=> GDP-4-dehydro-6-deoxy-D-mannose + NADPH + H+ (R05692, EC 1.1.1.271). Catalysed by GDP-L-fucose synthase: AYC65_00635, AYC65_00810.

[Reaction sequence 6]
(1) UDP-glucose => UDP-glucuronate. UDP-glucose + H2O + 2 NAD+ <=> UDP-glucuronate + 2 NADH + 2 H+ (R00286, EC 1.1.1.22). Catalysed by UDPglucose 6-dehydrogenase: AYC65_18945.
(2) UDP-glucuronate <=> UDP-D-galacturonate (R01385, EC 5.1.3.6). Catalysed by UDP-glucuronate 4-epimerase: AYC65_17115.

[Reaction sequence 7 (genes listed for only part of it)]
(1) D-Fructose 6-phosphate => D-Glucosamine 6-phosphate. L-Glutamine + D-Fructose 6-phosphate <=> L-Glutamate + D-Glucosamine 6-phosphate (R00768, EC 2.6.1.16). Catalysed by glutamine---fructose-6-phosphate transaminase (isomerizing): AYC65_00965.
(2) D-Glucosamine 6-phosphate => alpha-D-Glucosamine 1-phosphate. Reaction R02060. No gene is listed for this step.
(3) alpha-D-Glucosamine 1-phosphate => N-Acetyl-alpha-D-glucosamine 1-phosphate. Reaction R05332. No gene is listed for this step.
(4) N-Acetyl-alpha-D-glucosamine 1-phosphate => UDP-N-acetyl-alpha-D-glucosamine. Reaction R00416. No gene is listed for this step.
(5) UDP-N-acetyl-alpha-D-glucosamine => UDP-N-acetyl-3-(1-carboxyvinyl)-D-glucosamine. Phosphoenolpyruvate + UDP-N-acetyl-alpha-D-glucosamine <=> UDP-N-acetyl-3-(1-carboxyvinyl)-D-glucosamine + Orthophosphate (R00660, EC 2.5.1.7). Catalysed by UDP-N-acetylglucosamine 1-carboxyvinyltransferase: AYC65_13975.
(6) UDP-N-acetyl-3-(1-carboxyvinyl)-D-glucosamine => UDP-N-acetylmuramate. UDP-N-acetylmuramate + NAD+ <=> UDP-N-acetyl-3-(1-carboxyvinyl)-D-glucosamine + NADH + H+ (R03191, EC 1.3.1.98). Catalysed by UDP-N-acetylmuramate dehydrogenase: AYC65_14005. Alternatively: UDP-N-acetylmuramate + NADP+ <=> UDP-N-acetyl-3-(1-carboxyvinyl)-D-glucosamine + NADPH + H+ (R03192, EC 1.3.1.98). Catalysed by UDP-N-acetylmuramate dehydrogenase: AYC65_14005.

[Reaction sequence 8 (genes listed for only part of it)]
(1) 1,6-Anhydro-N-acetyl-beta-muramate => N-Acetylmuramic acid 6-phosphate. ATP + 1,6-Anhydro-N-acetyl-beta-muramate + H2O <=> ADP + N-Acetylmuramic acid 6-phosphate (R12755, EC 2.7.1.170). Catalysed by anhydro-N-acetylmuramic acid kinase: AYC65_08600.
(2) N-Acetylmuramic acid 6-phosphate => N-Acetylmuramate. Reaction R11785. No gene is listed for this step.
(3) N-Acetylmuramate => N-Acetylmuramic acid alpha-1-phosphate. N-Acetylmuramate + ATP <=> N-Acetylmuramic acid alpha-1-phosphate + ADP (R11024, EC 2.7.1.221). Catalysed by N-acetylmuramate 1-kinase: AYC65_18845.
(4) N-Acetylmuramic acid alpha-1-phosphate => UDP-N-acetylmuramate. N-Acetylmuramic acid alpha-1-phosphate + UTP <=> UDP-N-acetylmuramate + Diphosphate (R11025, EC 2.7.7.99). Catalysed by N-acetyl-alpha-D-muramate 1-phosphate uridylyltransferase: AYC65_18830.

[Reaction sequence 9 (genes listed for only part of it)]
(1) alpha-D-Glucose => alpha-D-Glucose 6-phosphate. ATP + alpha-D-Glucose <=> ADP + alpha-D-Glucose 6-phosphate (R01786, EC 2.7.1.2). Catalysed by glucokinase: AYC65_03150; glucokinase: AYC65_19090.
(2) alpha-D-Glucose 6-phosphate => D-Glucose 1-phosphate. D-Glucose 1-phosphate <=> alpha-D-Glucose 6-phosphate (R00959, EC 5.4.2.2). Catalysed by phosphoglucomutase: AYC65_04875.
(3) D-Glucose 1-phosphate => UDP-glucose. Reaction R00289. No gene is listed for this step.

[Reaction sequence 10 (genes listed for only part of it)]
(1) UDP-N-acetyl-alpha-D-glucosamine => UDP-N-acetyl-2-amino-2-deoxy-D-glucuronate. UDP-N-acetyl-alpha-D-glucosamine + 2 NAD+ + H2O <=> UDP-N-acetyl-2-amino-2-deoxy-D-glucuronate + 2 NADH + 2 H+ (R00421, EC 1.1.1.136). Catalysed by UDP-N-acetyl-D-glucosamine/UDP-N-acetyl-D-galactosamine dehydrogenase: AYC65_02415.
(2) UDP-N-acetyl-2-amino-2-deoxy-D-glucuronate <=> UDP-N-acetyl-D-galactosaminuronic acid. Reaction R08706. No gene is listed for this step.
(3) From the substrate of step 1: UDP-N-acetyl-alpha-D-glucosamine <=> UDP-N-acetyl-D-galactosamine. Reaction R00418. No gene is listed for this step.
(4) UDP-N-acetyl-D-galactosamine => UDP-N-acetyl-D-galactosaminuronic acid. UDP-N-acetyl-D-galactosamine + 2 NAD+ + H2O <=> UDP-N-acetyl-D-galactosaminuronic acid + 2 NADH + 2 H+ (R06894, EC 1.1.1.-). Catalysed by UDP-N-acetyl-D-glucosamine/UDP-N-acetyl-D-galactosamine dehydrogenase: AYC65_02415.

[Further reactions]
* UDP-2-acetamido-2-deoxy-alpha-D-ribo-hex-3-uluronate => UDP-2-acetamido-3-amino-2,3-dideoxy-alpha-D-glucuronate. UDP-2-acetamido-2-deoxy-alpha-D-ribo-hex-3-uluronate + L-Glutamate <=> UDP-2-acetamido-3-amino-2,3-dideoxy-alpha-D-glucuronate + 2-Oxoglutarate (R10141, EC 2.6.1.98). Catalysed by UDP-2-acetamido-2-deoxy-ribo-hexuluronate aminotransferase: AYC65_08265.
* dTDP-4-oxo-6-deoxy-D-glucose => dTDP-4-amino-4,6-dideoxy-D-galactose. dTDP-4-amino-4,6-dideoxy-D-galactose + 2-Oxoglutarate <=> dTDP-4-oxo-6-deoxy-D-glucose + L-Glutamate (R04438, EC 2.6.1.59). Catalysed by dTDP-4-amino-4,6-dideoxygalactose transaminase: AYC65_00670.
* UDP-glucose <=> UDP-alpha-D-galactose (R00291, EC 5.1.3.2). Catalysed by UDP-glucose 4-epimerase: AYC65_08260.
* D-Glucose 1-phosphate => ADP-glucose. ATP + D-Glucose 1-phosphate <=> Diphosphate + ADP-glucose (R00948, EC 2.7.7.27). Catalysed by glucose-1-phosphate adenylyltransferase: glgC (AYC65_08500).
* alpha-D-Glucose 6-phosphate <=> D-Fructose 6-phosphate (R13199, EC 5.3.1.9). Catalysed by glucose-6-phosphate isomerase: pgi (AYC65_18450).
* N-Acetyl-D-glucosamine => N-Acetyl-alpha-D-glucosamine 1-phosphate. N-Acetyl-D-glucosamine + ATP <=> N-Acetyl-alpha-D-glucosamine 1-phosphate + ADP (R08968, EC 2.7.1.162, 2.7.1.-). Catalysed by N-acetylmuramate 1-kinase: AYC65_18845.
* D-Fructose => D-Fructose 6-phosphate. ATP + D-Fructose <=> ADP + D-Fructose 6-phosphate (R00760, EC 2.7.1.4). Catalysed by fructokinase: AYC65_16260.

Name of this pathway: Biosynthesis of nucleotide sugars - Elizabethkingia bruuniana
KEGG pathway egm01250
Class: Pathway map

[Modules complete in this genome]
* CMP-KDO biosynthesis, ribulose-5P => CMP-KDO (M00063)
* UDP-Gal biosynthesis, Gal => UDP-Gal (M00554)
* dTDP-L-Rha biosynthesis, Glc-1P => dTDP-L-Rha (M00793)
* GDP-L-Fuc biosynthesis, GDP-Man => GDP-L-Fuc (M01016)
* UDP-GlcA/GalA biosynthesis, UDP-Glc => UDP-GlcA => UDP-GalA (M00999)
* GDP-Man biosynthesis, Fru-6P => GDP-Man (M01000)
